One subsystem of 767031.3 (emmamglass/PATHGENN), a genome-scale metabolic model of Prevotella denticola F0289: 57 reactions and 51 genes.
The model file names no subsystems; reactions are grouped by the subsystem or pathway that their identifiers have in BiGG, VMH, KEGG or MetaCyc, so a group may be only a fragment of its pathway.
The model names genes by KEGG entries, such as pdn:HMPREF9137_0355. These are probably homologs, not this organism's own genes.

1. Dutp Pyrophosphatase, EC 3.6.1.19, 3.6.1.23
   H2O + dUTP → dUMP + PPi + 2 H+  (cytosol)
   Genes: pdn:HMPREF9137_0355 or bvu:BVU_2575 or pdn:HMPREF9137_0575

2. 5'-Nucleotidase (Dump), EC 3.1.3.5
   H2O + dUMP → Phosphate + Deoxyuridine  (cytosol)
   Genes: pdn:HMPREF9137_1223 or aru:ASPU41_09015 or pdn:HMPREF9137_1749 or pdn:HMPREF9137_0037 or fll:EI427_21450 or ble:BleG1_3371 or dun:FDZ78_08885

3. Deoxycytidine aminohydrolase, EC 3.5.4.14, 3.5.4.5
   H2O + H+ + Deoxycytidine ⇌ Deoxyuridine + NH3  (cytosol)
   Genes: dau:Daud_2046 or pdn:HMPREF9137_0551

4. deoxyuridine:orthophosphate 2-deoxy-D-ribosyltransferase, EC 2.4.2.1, 2.4.2.23, 2.4.2.3
   Phosphate + Deoxyuridine ⇌ Uracil + deoxyribose-1-phosphate  (cytosol)
   Genes: pdn:HMPREF9137_1194 or pdn:HMPREF9137_1328

5. UMP diphosphorylase, EC 2.4.2.9
   Uracil + PRPP → PPi + H+ + UMP  (cytosol)
   Genes: pdn:HMPREF9137_0478

6. ITP:uridine 5'-phosphotransferase, EC 2.7.1.48
   ITP + Uridine ⇌ IDP + UMP + H+  (cytosol)
   Genes: pdn:HMPREF9137_0565 or pdn:HMPREF9137_1827

7. ITP:cytidine 5'-phosphotransferase, EC 2.7.1.48
   ITP + Cytidine ⇌ CMP + H+ + IDP  (cytosol)
   Genes: pdn:HMPREF9137_0565 or pdn:HMPREF9137_1827

8. dUTP:uridine 5'-phosphotransferase, EC 2.7.1.48
   dUTP + Uridine ⇌ dUDP + H+ + UMP  (cytosol)
   Genes: pdn:HMPREF9137_0565 or pdn:HMPREF9137_1827

9. dGTP:uridine 5'-phosphotransferase, EC 2.7.1.48
   dGTP + Uridine ⇌ dGDP + H+ + UMP  (cytosol)
   Genes: pdn:HMPREF9137_0565 or pdn:HMPREF9137_1827

10. GTP:uridine 5'-phosphotransferase, EC 2.7.1.48
   GTP + Uridine ⇌ GDP + H+ + UMP  (cytosol)
   Genes: pdn:HMPREF9137_0565 or pdn:HMPREF9137_1827

11. UTP:uridine 5'-phosphotransferase, EC 2.7.1.48
   UTP + Uridine ⇌ UDP + H+ + UMP  (cytosol)
   Genes: pdn:HMPREF9137_0565 or pdn:HMPREF9137_1827

12. dCTP:uridine 5'-phosphotransferase, EC 2.7.1.48
   Uridine + dCTP ⇌ H+ + UMP + dCDP  (cytosol)
   Genes: pdn:HMPREF9137_0565 or pdn:HMPREF9137_1827

13. dTTP:uridine 5'-phosphotransferase, EC 2.7.1.48
   Uridine + TTP ⇌ H+ + UMP + dTDP  (cytosol)
   Genes: pdn:HMPREF9137_0565 or pdn:HMPREF9137_1827

14. ATP:uridine 5'-phosphotransferase, EC 2.7.1.48
   ATP + Uridine ⇌ ADP + H+ + UMP  (cytosol)
   Genes: pdn:HMPREF9137_0565 or pdn:HMPREF9137_1827

15. dATP:uridine 5'-phosphotransferase, EC 2.7.1.48
   dATP + Uridine ⇌ H+ + UMP + dADP  (cytosol)
   Genes: pdn:HMPREF9137_0565 or pdn:HMPREF9137_1827

16. Rxnqt-4150, EC 3.1.3.5
   H2O + UMP → Phosphate + Uridine  (cytosol)
   Genes: pdn:HMPREF9137_1223 or aru:ASPU41_09015 or pdn:HMPREF9137_1749 or pdn:HMPREF9137_0037 or fll:EI427_21450 or ble:BleG1_3371 or dun:FDZ78_08885

17. Cytidine Deaminase, EC 3.5.4.5
   H2O + H+ + Cytidine ⇌ NH3 + Uridine  (cytosol)
   Genes: dau:Daud_2046 or pdn:HMPREF9137_0551

18. Uridine:Phosphate Alpha-D-Ribosyltransferase, EC 2.4.2.2, 2.4.2.3
   Phosphate + Uridine ⇌ Uracil + Ribose 1-phosphate  (cytosol)
   Genes: pdn:HMPREF9137_1328

19. Ump Kinase, EC 2.7.4.14, 2.7.4.22, 2.7.4.4
   ATP + H+ + UMP ⇌ ADP + UDP  (cytosol)
   Genes: pdn:HMPREF9137_2035 or pdn:HMPREF9137_0220 or rho:RHOM_07605

20. dATP:cytidine 5'-phosphotransferase, EC 2.7.1.48
   dATP + Cytidine ⇌ dADP + CMP + H+  (cytosol)
   Genes: pdn:HMPREF9137_0565 or pdn:HMPREF9137_1827

21. dTTP:cytidine 5'-phosphotransferase, EC 2.7.1.48
   TTP + Cytidine ⇌ dTDP + CMP + H+  (cytosol)
   Genes: pdn:HMPREF9137_0565 or pdn:HMPREF9137_1827

22. ATP:dTMP phosphotransferase, EC 2.7.4.12, 2.7.4.13, 2.7.4.9
   ATP + H+ + dTMP ⇌ ADP + dTDP  (cytosol)

23. dCTP:cytidine 5'-phosphotransferase, EC 2.7.1.48
   dCTP + Cytidine ⇌ CMP + dCDP + H+  (cytosol)
   Genes: pdn:HMPREF9137_0565 or pdn:HMPREF9137_1827

24. Cytidylate Kinase, EC 2.7.4.14, 2.7.4.25
   ATP + H+ + dCMP ⇌ ADP + dCDP  (cytosol)
   Genes: pdn:HMPREF9137_2035 or rho:RHOM_07605

25. 2'-Deoxycytidine diphosphate:oxidized-thioredoxin 2'-oxidoreductase, EC 1.17.4.1
   CDP + trdrd ⇌ H2O + dCDP + trdox  (cytosol)
   Genes: pdn:HMPREF9137_0547 or erm:EYR00_05710 or pdn:HMPREF9137_2495 or pdn:HMPREF9137_0548

26. Thioredoxin Reductase (Nadph), EC 1.6.4.5, 1.8.1.9
   NADPH + H+ + trdox ⇌ NADP + trdrd  (cytosol)
   Genes: pdn:HMPREF9137_1214 or mll:B1R94_15795 or mdx:BTO20_18380 or mcht:MCHIJ_41150 or tac:Ta0984

27. 2'-Deoxyuridine 5'-diphosphate:oxidized-thioredoxin, EC 1.17.4.1
   UDP + trdrd ⇌ H2O + dUDP + trdox  (cytosol)
   Genes: pdn:HMPREF9137_0547 or erm:EYR00_05710 or pdn:HMPREF9137_2495 or pdn:HMPREF9137_0548

28. dUTP:cytidine 5'-phosphotransferase, EC 2.7.1.48
   dUTP + Cytidine ⇌ CMP + H+ + dUDP  (cytosol)
   Genes: pdn:HMPREF9137_0565 or pdn:HMPREF9137_1827

29. dGTP:cytidine 5'-phosphotransferase, EC 2.7.1.48
   dGTP + Cytidine ⇌ CMP + H+ + dGDP  (cytosol)
   Genes: pdn:HMPREF9137_0565 or pdn:HMPREF9137_1827

30. ATP:deoxyuridine 5'-phosphotransferase, EC 2.7.1.21
   ATP + Deoxyuridine ⇌ ADP + H+ + dUMP  (cytosol)
   Genes: pdn:HMPREF9137_2237

31. 5,10-Methylenetetrahydrofolate:dUMP C-methyltransferase, EC 2.1.1.45
   5-10-Methylenetetrahydrofolate + dUMP → Dihydrofolate + dTMP  (cytosol)
   Genes: pdn:HMPREF9137_1204 or pdn:HMPREF9137_2241

32. 5'-nucleotidase (dTMP), EC 3.1.3.35, 3.1.3.5
   dTMP + H2O → Thymidine + Phosphate  (cytosol)
   Genes: pdn:HMPREF9137_1223 or aru:ASPU41_09015 or pdn:HMPREF9137_1749 or pdn:HMPREF9137_0037 or fll:EI427_21450 or ble:BleG1_3371 or dun:FDZ78_08885

33. ATP:thymidine 5'-phosphotransferase, EC 2.7.1.21
   Thymidine + ATP ⇌ dTMP + ADP + H+  (cytosol)
   Genes: pdn:HMPREF9137_2237

34. Dcmp Aminohydrolase, EC 3.5.4.12
   H2O + H+ + dCMP ⇌ NH3 + dUMP  (cytosol)
   Genes: pdn:HMPREF9137_1246

35. 3-Hydroxypropionate:Nadp+ Oxidoreductase, EC 1.1.1.-, 1.1.1.298
   Hydracrylic acid + NADP ⇌ 3-Oxopropanoate + NADPH + H+  (cytosol)
   Genes: pdn:HMPREF9137_1273

36. 5-Methylcytosine aminohydrolase, EC 3.5.4.1
   5-Methylcytosine + H2O + H+ ⇌ Thymine + NH3  (cytosol)
   Genes: loki:Lokiarch_40350

37. Cytosine aminohydrolase, EC 3.5.4.1
   Cytosine + H2O + H+ → Uracil + NH3  (cytosol)
   Genes: loki:Lokiarch_40350

38. OPRT, EC 2.4.2.10
   Orotidylic acid + PPi + H+ ⇌ Orotate + PRPP  (cytosol)
   Genes: pdn:HMPREF9137_0292

39. (S)-Dihydroorotate:Nad+ Oxidoreductase, EC 1.3.1.14, 1.3.3.2
   NAD + S-Dihydroorotate ⇌ NADH + H+ + Orotate  (cytosol)
   Genes: tsu:Tresu_2513 or pdn:HMPREF9137_1457

40. CARBPSYN-RXN, EC 6.3.5.5
   H2O + 2 ATP + L-Glutamine + H2CO3 → 2 ADP + Phosphate + L-Glutamate + 2 H+ + Carbamoylphosphate  (cytosol)
   Genes: pdn:HMPREF9137_1361 or pdn:HMPREF9137_1362 or haxi:HAALTHF_04080n

41. ASPCARBTRANS-RXN, EC 2.1.3.2
   L-Aspartate + Carbamoylphosphate → N-Carbamoyl-L-aspartate + Phosphate + H+  (cytosol)
   Genes: pdn:HMPREF9137_2306 or pdn:HMPREF9137_2308

42. Dihydroorotase, EC 3.5.2.3
   H+ + N-Carbamoyl-L-aspartate ⇌ S-Dihydroorotate + H2O  (cytosol)
   Genes: pdn:HMPREF9137_1555

43. Dihydroorotate Dehydrogenase (Ambiguous), EC 1.3.3.1, 1.3.98.1
   O2 + S-Dihydroorotate → H2O2 + Orotate  (cytosol)
   Genes: ldb:Ldb1530

44. Cytidine-5'-Monophosphate Phosphohydrolase, EC 3.1.3.5, 3.1.3.91
   H2O + CMP → Phosphate + Cytidine  (cytosol)
   Genes: pdn:HMPREF9137_1223 or aru:ASPU41_09015 or pdn:HMPREF9137_1749 or pdn:HMPREF9137_0037 or fll:EI427_21450 or ble:BleG1_3371 or dun:FDZ78_08885

45. UTP:cytidine 5'-phosphotransferase, EC 2.7.1.48
   UTP + Cytidine ⇌ UDP + CMP + H+  (cytosol)
   Genes: pdn:HMPREF9137_0565 or pdn:HMPREF9137_1827

46. ATP:cytidine 5'-phosphotransferase, EC 2.7.1.-, 2.7.1.213, 2.7.1.48
   ATP + Cytidine ⇌ ADP + CMP + H+  (cytosol)
   Genes: pdn:HMPREF9137_0565 or pdn:HMPREF9137_1827

47. GTP:cytidine 5'-phosphotransferase, EC 2.7.1.-, 2.7.1.48
   GTP + Cytidine ⇌ GDP + CMP + H+  (cytosol)
   Genes: pdn:HMPREF9137_0565 or pdn:HMPREF9137_1827

48. Cytidylate Kinase, EC 2.7.4.14, 2.7.4.25
   ATP + CMP + H+ ⇌ CDP + ADP  (cytosol)
   Genes: pdn:HMPREF9137_2035 or rho:RHOM_07605

49. 2',3'-Cyclic UMP 3'-nucleotidohydrolase, EC 3.1.4.16
   2',3'-Cyclic UMP + H2O ⇌ 3'-UMP + H+  (cytosol)
   Genes: pdn:HMPREF9137_1400

50. 3'-nucleotidase (3'-UMP), EC 3.1.3.6
   H2O + 3'-UMP → Phosphate + Uridine  (cytosol)
   Genes: pdn:HMPREF9137_1400

51. 2',3'-Cyclic CMP 3'-nucleotidohydrolase, EC 3.1.4.16
   2',3'-Cyclic CMP + H2O ⇌ 3'-CMP + H+  (cytosol)
   Genes: pdn:HMPREF9137_1400

52. 3'-nucleotidase (3'-cMP), EC 3.1.3.6
   H2O + 3'-CMP → Phosphate + Cytidine  (cytosol)
   Genes: pdn:HMPREF9137_1400

53. CTP synthase, EC 6.3.4.2
   H2O + ATP + L-Glutamine + UTP → ADP + Phosphate + L-Glutamate + CTP + 2 H+  (cytosol)
   Genes: pdn:HMPREF9137_1906 or hhm:BN341_18130

54. Utp:Ammonia Ligase (Adp-Forming), EC 6.3.4.2
   ATP + NH3 + UTP → ADP + Phosphate + CTP + 2 H+  (cytosol)
   Genes: pdn:HMPREF9137_1906 or hhm:BN341_18130

55. ODCase, EC 4.1.1.23
   H+ + Orotidylic acid → CO2 + UMP  (cytosol)
   Genes: pdn:HMPREF9137_2334

56. ATP:deoxycitidine 5'-phosphotransferase, EC 2.7.1.145, 2.7.1.74
   Deoxycytidine + ATP ⇌ dCMP + ADP + H+  (cytosol)
   Genes: pdn:HMPREF9137_1216 or pdn:HMPREF9137_1215

57. 5'-Nucleotidase (Dcmp), EC 3.1.3.-, 3.1.3.5
   H2O + dCMP → Phosphate + Deoxycytidine  (cytosol)
   Genes: pdn:HMPREF9137_1223 or aru:ASPU41_09015 or pdn:HMPREF9137_1749 or pdn:HMPREF9137_0037 or fll:EI427_21450 or ble:BleG1_3371 or dun:FDZ78_08885

Subsystem: Pyrimidine metabolism